# Tryptophan metabolism - Campylobacter lari NCTC 11845
KEGG pathway cln00380
Organism: Campylobacter lari NCTC 11845 (Prokaryotes > Bacteria > Campylobacterota > Campylobacter)
Projected from a reference pathway through KEGG orthologs, so not all of it need apply to this organism.
Class: Metabolism > Amino acid metabolism

## Reactions
- 3-Hydroxyanthranilate => Cinnavalininate. 2 3-Hydroxyanthranilate + 4 Oxygen <=> Cinnavalininate + 2 Superoxide + 2 Hydrogen peroxide + 2 H+ (R02670, EC 1.11.1.6). Catalysed by catalase: katA (UPTC3659_0293).
- 3-Indoleacetonitrile => Indole-3-acetate. 3-Indoleacetonitrile + 2 H2O <=> Indole-3-acetate + Ammonia (R03093, EC 3.5.5.1). Catalysed by nitrilase: UPTC3659_1374.
